Metabolism of xenobiotics by cytochrome P450 in Homo sapiens (part 1 of 2)
Subsystem of ecModel_batch (SysBioChalmers/EnzymeConstrained_humanModels), a genome-scale metabolic model of Homo sapiens. It holds 261 reactions and 36 genes.

1. HMR_6993, EC 1.14.14.1
   benzo[a]pyrene + H+ + NADPH + O2 → benzo[a]pyrene-7,8-oxide + H2O + NADP+  (cytosol)
   Genes: CYP3A7-CYP3A51P

2. (No1)
   benzo[a]pyrene-7,8-oxide [cytosol] + H2O [cytosol] + 0.00020745 prot_P07099 [extracellular] → benzo[a]pyrene-7,8-diol [cytosol]
   Genes: EPHX1

3. (arm)
   benzo[a]pyrene-7,8-diol + GSH + H+ → pmet_HMR_6998  (cytosol)
   Genes: MGST1 or GSTO2 or GSTP1 or MGST2 or GSTT2 or GSTM3 or MGST3 or GSTO1 or GSTM4 or GSTA4 or GSTK1 or GSTM2

4. (No1)
   2.0276e-07 prot_P10620 [extracellular] + pmet_HMR_6998 [cytosol] → 7,8-dihydro-7-hydroxy-8-S-glutathionyl-benzo[a]pyrene [cytosol] + H2O [cytosol]
   Genes: MGST1

5. (No2)
   2.0276e-07 prot_Q9H4Y5 [extracellular] + pmet_HMR_6998 [cytosol] → 7,8-dihydro-7-hydroxy-8-S-glutathionyl-benzo[a]pyrene [cytosol] + H2O [cytosol]
   Genes: GSTO2

6. (No3)
   2.0276e-07 prot_P09211 [extracellular] + pmet_HMR_6998 [cytosol] → 7,8-dihydro-7-hydroxy-8-S-glutathionyl-benzo[a]pyrene [cytosol] + H2O [cytosol]
   Genes: GSTP1

7. (No4)
   2.0276e-07 prot_Q99735 [extracellular] + pmet_HMR_6998 [cytosol] → 7,8-dihydro-7-hydroxy-8-S-glutathionyl-benzo[a]pyrene [cytosol] + H2O [cytosol]
   Genes: MGST2

8. (No5)
   2.0276e-07 prot_P21266 [extracellular] + pmet_HMR_6998 [cytosol] → 7,8-dihydro-7-hydroxy-8-S-glutathionyl-benzo[a]pyrene [cytosol] + H2O [cytosol]
   Genes: GSTM3

9. (No6)
   2.0276e-07 prot_O14880 [extracellular] + pmet_HMR_6998 [cytosol] → 7,8-dihydro-7-hydroxy-8-S-glutathionyl-benzo[a]pyrene [cytosol] + H2O [cytosol]
   Genes: MGST3

10. (No7)
   2.0276e-07 prot_P78417 [extracellular] + pmet_HMR_6998 [cytosol] → 7,8-dihydro-7-hydroxy-8-S-glutathionyl-benzo[a]pyrene [cytosol] + H2O [cytosol]
   Genes: GSTO1

11. (No8)
   2.0276e-07 prot_Q03013 [extracellular] + pmet_HMR_6998 [cytosol] → 7,8-dihydro-7-hydroxy-8-S-glutathionyl-benzo[a]pyrene [cytosol] + H2O [cytosol]
   Genes: GSTM4

12. (No9)
   2.0276e-07 prot_O15217 [extracellular] + pmet_HMR_6998 [cytosol] → 7,8-dihydro-7-hydroxy-8-S-glutathionyl-benzo[a]pyrene [cytosol] + H2O [cytosol]
   Genes: GSTA4

13. (No10)
   2.0276e-07 prot_Q9Y2Q3 [extracellular] + pmet_HMR_6998 [cytosol] → 7,8-dihydro-7-hydroxy-8-S-glutathionyl-benzo[a]pyrene [cytosol] + H2O [cytosol]
   Genes: GSTK1

14. (No11)
   2.0276e-07 prot_P28161 [extracellular] + pmet_HMR_6998 [cytosol] → 7,8-dihydro-7-hydroxy-8-S-glutathionyl-benzo[a]pyrene [cytosol] + H2O [cytosol]
   Genes: GSTM2

15. (reversible) (No1)
   benzo[a]pyrene-7,8-diol [cytosol] + 0.00020745 prot_P07099 [extracellular] → benzo[a]pyrene-7,8-oxide [cytosol] + H2O [cytosol]
   Genes: EPHX1

16. HMR_7001, EC 1.14.14.1
   H+ + NADPH + naphthalene + O2 → (1R,2S)-naphthalene 1,2-oxide + H2O + NADP+  (cytosol)
   Genes: CYP3A7-CYP3A51P

17. (arm)
   (1R,2S)-naphthalene 1,2-oxide + GSH → pmet_HMR_7003  (cytosol)
   Genes: MGST1 or GSTO2 or GSTP1 or MGST2 or GSTT2 or GSTM3 or MGST3 or GSTO1 or GSTM4 or GSTA4 or GSTK1 or GSTM2

18. (No1)
   2.0276e-07 prot_P10620 [extracellular] + pmet_HMR_7003 [cytosol] → (1R)-hydroxy-(2R)-glutathionyl-1,2-dihydronaphthalene [cytosol] + H+ [cytosol]
   Genes: MGST1

19. (No2)
   2.0276e-07 prot_Q9H4Y5 [extracellular] + pmet_HMR_7003 [cytosol] → (1R)-hydroxy-(2R)-glutathionyl-1,2-dihydronaphthalene [cytosol] + H+ [cytosol]
   Genes: GSTO2

20. (No3)
   2.0276e-07 prot_P09211 [extracellular] + pmet_HMR_7003 [cytosol] → (1R)-hydroxy-(2R)-glutathionyl-1,2-dihydronaphthalene [cytosol] + H+ [cytosol]
   Genes: GSTP1

21. (No4)
   2.0276e-07 prot_Q99735 [extracellular] + pmet_HMR_7003 [cytosol] → (1R)-hydroxy-(2R)-glutathionyl-1,2-dihydronaphthalene [cytosol] + H+ [cytosol]
   Genes: MGST2

22. (No5)
   2.0276e-07 prot_P21266 [extracellular] + pmet_HMR_7003 [cytosol] → (1R)-hydroxy-(2R)-glutathionyl-1,2-dihydronaphthalene [cytosol] + H+ [cytosol]
   Genes: GSTM3

23. (No6)
   2.0276e-07 prot_O14880 [extracellular] + pmet_HMR_7003 [cytosol] → (1R)-hydroxy-(2R)-glutathionyl-1,2-dihydronaphthalene [cytosol] + H+ [cytosol]
   Genes: MGST3

24. (No7)
   2.0276e-07 prot_P78417 [extracellular] + pmet_HMR_7003 [cytosol] → (1R)-hydroxy-(2R)-glutathionyl-1,2-dihydronaphthalene [cytosol] + H+ [cytosol]
   Genes: GSTO1

25. (No8)
   2.0276e-07 prot_Q03013 [extracellular] + pmet_HMR_7003 [cytosol] → (1R)-hydroxy-(2R)-glutathionyl-1,2-dihydronaphthalene [cytosol] + H+ [cytosol]
   Genes: GSTM4

26. (No9)
   2.0276e-07 prot_O15217 [extracellular] + pmet_HMR_7003 [cytosol] → (1R)-hydroxy-(2R)-glutathionyl-1,2-dihydronaphthalene [cytosol] + H+ [cytosol]
   Genes: GSTA4

27. (No10)
   2.0276e-07 prot_Q9Y2Q3 [extracellular] + pmet_HMR_7003 [cytosol] → (1R)-hydroxy-(2R)-glutathionyl-1,2-dihydronaphthalene [cytosol] + H+ [cytosol]
   Genes: GSTK1

28. (No11)
   2.0276e-07 prot_P28161 [extracellular] + pmet_HMR_7003 [cytosol] → (1R)-hydroxy-(2R)-glutathionyl-1,2-dihydronaphthalene [cytosol] + H+ [cytosol]
   Genes: GSTM2

29. (No1)
   (1R,2S)-naphthalene 1,2-oxide [cytosol] + H2O [cytosol] + 0.00020745 prot_P07099 [extracellular] → 1,2-dihydronaphthalene-1,2-diol [cytosol]
   Genes: EPHX1

30. (arm)
   1,2-dihydronaphthalene-1,2-diol + NADP+ → pmet_HMR_7005  (cytosol)
   Genes: AKR1C1 or AKR1C3

31. (No1)
   0.00018275 prot_Q04828 [extracellular] + pmet_HMR_7005 [cytosol] → H+ [cytosol] + NADPH [cytosol] + naphthalene-1,2-diol [cytosol]
   Genes: AKR1C1

32. (No2)
   1.1067e-06 prot_P42330 [extracellular] + pmet_HMR_7005 [cytosol] → H+ [cytosol] + NADPH [cytosol] + naphthalene-1,2-diol [cytosol]
   Genes: AKR1C3

33. HMR_7002, EC 1.14.14.1
   H+ + NADPH + naphthalene + O2 → (1S,2R)-naphthalene 1,2-oxide + H2O + NADP+  (cytosol)
   Genes: CYP3A7-CYP3A51P

34. (arm)
   (1S,2R)-naphthalene 1,2-oxide + GSH → pmet_HMR_7013  (cytosol)
   Genes: MGST1 or GSTO2 or GSTP1 or MGST2 or GSTT2 or GSTM3 or MGST3 or GSTO1 or GSTM4 or GSTA4 or GSTK1 or GSTM2

35. (No1)
   2.0276e-07 prot_P10620 [extracellular] + pmet_HMR_7013 [cytosol] → (1S)-hydroxy-(2S)-glutathionyl-1,2-dihydronaphthalene [cytosol] + H+ [cytosol]
   Genes: MGST1

36. (No2)
   2.0276e-07 prot_Q9H4Y5 [extracellular] + pmet_HMR_7013 [cytosol] → (1S)-hydroxy-(2S)-glutathionyl-1,2-dihydronaphthalene [cytosol] + H+ [cytosol]
   Genes: GSTO2

37. (No3)
   2.0276e-07 prot_P09211 [extracellular] + pmet_HMR_7013 [cytosol] → (1S)-hydroxy-(2S)-glutathionyl-1,2-dihydronaphthalene [cytosol] + H+ [cytosol]
   Genes: GSTP1

38. (No4)
   2.0276e-07 prot_Q99735 [extracellular] + pmet_HMR_7013 [cytosol] → (1S)-hydroxy-(2S)-glutathionyl-1,2-dihydronaphthalene [cytosol] + H+ [cytosol]
   Genes: MGST2

39. (No5)
   2.0276e-07 prot_P21266 [extracellular] + pmet_HMR_7013 [cytosol] → (1S)-hydroxy-(2S)-glutathionyl-1,2-dihydronaphthalene [cytosol] + H+ [cytosol]
   Genes: GSTM3

40. (No6)
   2.0276e-07 prot_O14880 [extracellular] + pmet_HMR_7013 [cytosol] → (1S)-hydroxy-(2S)-glutathionyl-1,2-dihydronaphthalene [cytosol] + H+ [cytosol]
   Genes: MGST3

41. (No7)
   2.0276e-07 prot_P78417 [extracellular] + pmet_HMR_7013 [cytosol] → (1S)-hydroxy-(2S)-glutathionyl-1,2-dihydronaphthalene [cytosol] + H+ [cytosol]
   Genes: GSTO1

42. (No8)
   2.0276e-07 prot_Q03013 [extracellular] + pmet_HMR_7013 [cytosol] → (1S)-hydroxy-(2S)-glutathionyl-1,2-dihydronaphthalene [cytosol] + H+ [cytosol]
   Genes: GSTM4

43. (No9)
   2.0276e-07 prot_O15217 [extracellular] + pmet_HMR_7013 [cytosol] → (1S)-hydroxy-(2S)-glutathionyl-1,2-dihydronaphthalene [cytosol] + H+ [cytosol]
   Genes: GSTA4

44. (No10)
   2.0276e-07 prot_Q9Y2Q3 [extracellular] + pmet_HMR_7013 [cytosol] → (1S)-hydroxy-(2S)-glutathionyl-1,2-dihydronaphthalene [cytosol] + H+ [cytosol]
   Genes: GSTK1

45. (No11)
   2.0276e-07 prot_P28161 [extracellular] + pmet_HMR_7013 [cytosol] → (1S)-hydroxy-(2S)-glutathionyl-1,2-dihydronaphthalene [cytosol] + H+ [cytosol]
   Genes: GSTM2

46. (No1)
   (1S,2R)-naphthalene 1,2-oxide [cytosol] + H2O [cytosol] + 0.00020745 prot_P07099 [extracellular] → 1,2-dihydronaphthalene-1,2-diol [cytosol]
   Genes: EPHX1

47. HMR_7033, EC 1.14.14.1
   H+ + NADPH + O2 + trichloroethene → chloral + H2O + NADP+  (cytosol)
   Genes: CYP3A7-CYP3A51P

48. HMR_7034
   chloral + H2O → chloral hydrate  (cytosol)

49. (arm)
   chloral hydrate + NAD+ → pmet_HMR_7035  (cytosol)
   Genes: ALDH3B1 or ALDH1A3

50. (No1)
   6.132e-06 prot_P43353 [extracellular] + pmet_HMR_7035 [cytosol] → 2 H+ [cytosol] + NADH [cytosol] + trichloroacetate [cytosol]
   Genes: ALDH3B1

51. (No2)
   6.132e-06 prot_P47895 [extracellular] + pmet_HMR_7035 [cytosol] → 2 H+ [cytosol] + NADH [cytosol] + trichloroacetate [cytosol]
   Genes: ALDH1A3

52. (arm)
   chloral hydrate + H+ + NADH → pmet_HMR_7038  (cytosol)
   Genes: ADHFE1 or ADH5

53. (No1)
   0.0064977 prot_Q8IWW8 [extracellular] + pmet_HMR_7038 [cytosol] → H2O [cytosol] + NAD+ [cytosol] + trichloroethanol [cytosol]
   Genes: ADHFE1

54. (No1)
   trichloroethanol [cytosol] + UDP-glucuronate [cytosol] + 1.9399e-07 prot_P16662 [extracellular] → H+ [cytosol] + trichloroethanol glucuronide [cytosol] + UDP [cytosol]
   Genes: UGT2B7

55. (No2)
   5.4466e-07 prot_P11766 [extracellular] + pmet_HMR_7038 [cytosol] → H2O [cytosol] + NAD+ [cytosol] + trichloroethanol [cytosol]
   Genes: ADH5

56. HMR_7054, EC 1.14.14.1
   7,12-dimethylbenz[a]anthracene + H+ + NADPH + O2 → 7,12-dimethylbenz[a]anthracene 5,6-oxide + H2O + NADP+  (cytosol)
   Genes: CYP3A7-CYP3A51P

57. (No1)
   7,12-dimethylbenz[a]anthracene 5,6-oxide [cytosol] + H2O [cytosol] + 0.00020745 prot_P07099 [extracellular] → trans-5,6-dihydro-5,6-dihydroxy-7,12-dimethylbenz[a]anthracene [cytosol]
   Genes: EPHX1

58. HMR_7078, EC 1.14.14.1
   1-nitronaphthalene + 2 H+ + NADPH + O2 → 1-nitronaphthalene-5,6-oxide + H2O + NADP+  (cytosol)
   Genes: CYP3A7-CYP3A51P

59. (arm)
   1-nitronaphthalene-5,6-oxide + GSH + H+ → pmet_HMR_7079  (cytosol)
   Genes: MGST1 or GSTO2 or GSTP1 or MGST2 or GSTT2 or GSTM3 or MGST3 or GSTO1 or GSTM4 or GSTA4 or GSTK1 or GSTM2

60. (No1)
   2.0276e-07 prot_P10620 [extracellular] + pmet_HMR_7079 [cytosol] → 1-nitro-5-hydroxy-6-glutathionyl-5,6-dihydronaphthalene [cytosol]
   Genes: MGST1

61. (No2)
   2.0276e-07 prot_Q9H4Y5 [extracellular] + pmet_HMR_7079 [cytosol] → 1-nitro-5-hydroxy-6-glutathionyl-5,6-dihydronaphthalene [cytosol]
   Genes: GSTO2

62. (No3)
   2.0276e-07 prot_P09211 [extracellular] + pmet_HMR_7079 [cytosol] → 1-nitro-5-hydroxy-6-glutathionyl-5,6-dihydronaphthalene [cytosol]
   Genes: GSTP1

63. (No4)
   2.0276e-07 prot_Q99735 [extracellular] + pmet_HMR_7079 [cytosol] → 1-nitro-5-hydroxy-6-glutathionyl-5,6-dihydronaphthalene [cytosol]
   Genes: MGST2

64. (No5)
   2.0276e-07 prot_P21266 [extracellular] + pmet_HMR_7079 [cytosol] → 1-nitro-5-hydroxy-6-glutathionyl-5,6-dihydronaphthalene [cytosol]
   Genes: GSTM3

65. (No6)
   2.0276e-07 prot_O14880 [extracellular] + pmet_HMR_7079 [cytosol] → 1-nitro-5-hydroxy-6-glutathionyl-5,6-dihydronaphthalene [cytosol]
   Genes: MGST3

66. (No7)
   2.0276e-07 prot_P78417 [extracellular] + pmet_HMR_7079 [cytosol] → 1-nitro-5-hydroxy-6-glutathionyl-5,6-dihydronaphthalene [cytosol]
   Genes: GSTO1

67. (No8)
   2.0276e-07 prot_Q03013 [extracellular] + pmet_HMR_7079 [cytosol] → 1-nitro-5-hydroxy-6-glutathionyl-5,6-dihydronaphthalene [cytosol]
   Genes: GSTM4

68. (No9)
   2.0276e-07 prot_O15217 [extracellular] + pmet_HMR_7079 [cytosol] → 1-nitro-5-hydroxy-6-glutathionyl-5,6-dihydronaphthalene [cytosol]
   Genes: GSTA4

69. (No10)
   2.0276e-07 prot_Q9Y2Q3 [extracellular] + pmet_HMR_7079 [cytosol] → 1-nitro-5-hydroxy-6-glutathionyl-5,6-dihydronaphthalene [cytosol]
   Genes: GSTK1

70. (No11)
   2.0276e-07 prot_P28161 [extracellular] + pmet_HMR_7079 [cytosol] → 1-nitro-5-hydroxy-6-glutathionyl-5,6-dihydronaphthalene [cytosol]
   Genes: GSTM2

71. (arm)
   1-nitronaphthalene-5,6-oxide + GSH + H+ → pmet_HMR_7080  (cytosol)
   Genes: MGST1 or GSTO2 or GSTP1 or MGST2 or GSTT2 or GSTM3 or MGST3 or GSTO1 or GSTM4 or GSTA4 or GSTK1 or GSTM2

72. (No1)
   2.0276e-07 prot_P10620 [extracellular] + pmet_HMR_7080 [cytosol] → 1-nitro-5-glutathionyl-6-hydroxy-5,6-dihydronaphthalene [cytosol]
   Genes: MGST1

73. (No2)
   2.0276e-07 prot_Q9H4Y5 [extracellular] + pmet_HMR_7080 [cytosol] → 1-nitro-5-glutathionyl-6-hydroxy-5,6-dihydronaphthalene [cytosol]
   Genes: GSTO2

74. (No3)
   2.0276e-07 prot_P09211 [extracellular] + pmet_HMR_7080 [cytosol] → 1-nitro-5-glutathionyl-6-hydroxy-5,6-dihydronaphthalene [cytosol]
   Genes: GSTP1

75. (No4)
   2.0276e-07 prot_Q99735 [extracellular] + pmet_HMR_7080 [cytosol] → 1-nitro-5-glutathionyl-6-hydroxy-5,6-dihydronaphthalene [cytosol]
   Genes: MGST2

76. (No5)
   2.0276e-07 prot_P21266 [extracellular] + pmet_HMR_7080 [cytosol] → 1-nitro-5-glutathionyl-6-hydroxy-5,6-dihydronaphthalene [cytosol]
   Genes: GSTM3

77. (No6)
   2.0276e-07 prot_O14880 [extracellular] + pmet_HMR_7080 [cytosol] → 1-nitro-5-glutathionyl-6-hydroxy-5,6-dihydronaphthalene [cytosol]
   Genes: MGST3

78. (No7)
   2.0276e-07 prot_P78417 [extracellular] + pmet_HMR_7080 [cytosol] → 1-nitro-5-glutathionyl-6-hydroxy-5,6-dihydronaphthalene [cytosol]
   Genes: GSTO1

79. (No8)
   2.0276e-07 prot_Q03013 [extracellular] + pmet_HMR_7080 [cytosol] → 1-nitro-5-glutathionyl-6-hydroxy-5,6-dihydronaphthalene [cytosol]
   Genes: GSTM4

80. (No9)
   2.0276e-07 prot_O15217 [extracellular] + pmet_HMR_7080 [cytosol] → 1-nitro-5-glutathionyl-6-hydroxy-5,6-dihydronaphthalene [cytosol]
   Genes: GSTA4

81. (No10)
   2.0276e-07 prot_Q9Y2Q3 [extracellular] + pmet_HMR_7080 [cytosol] → 1-nitro-5-glutathionyl-6-hydroxy-5,6-dihydronaphthalene [cytosol]
   Genes: GSTK1

82. (No11)
   2.0276e-07 prot_P28161 [extracellular] + pmet_HMR_7080 [cytosol] → 1-nitro-5-glutathionyl-6-hydroxy-5,6-dihydronaphthalene [cytosol]
   Genes: GSTM2

83. (No1)
   1-nitronaphthalene-5,6-oxide [cytosol] + H2O [cytosol] + 0.00020745 prot_P07099 [extracellular] → 1-nitro-5,6-dihydroxy-dihydronaphthalene [cytosol]
   Genes: EPHX1

84. HMR_7082, EC 1.14.14.1
   1-nitronaphthalene + 2 H+ + NADPH + O2 → 1-nitronaphthalene-7,8-oxide + H2O + NADP+  (cytosol)
   Genes: CYP3A7-CYP3A51P

85. (arm)
   1-nitronaphthalene-7,8-oxide + GSH + H+ → pmet_HMR_7083  (cytosol)
   Genes: MGST1 or GSTO2 or GSTP1 or MGST2 or GSTT2 or GSTM3 or MGST3 or GSTO1 or GSTM4 or GSTA4 or GSTK1 or GSTM2

86. (No1)
   2.0276e-07 prot_P10620 [extracellular] + pmet_HMR_7083 [cytosol] → 1-nitro-7-hydroxy-8-glutathionyl-7,8-dihydronaphthalene [cytosol]
   Genes: MGST1

87. (No2)
   2.0276e-07 prot_Q9H4Y5 [extracellular] + pmet_HMR_7083 [cytosol] → 1-nitro-7-hydroxy-8-glutathionyl-7,8-dihydronaphthalene [cytosol]
   Genes: GSTO2

88. (No3)
   2.0276e-07 prot_P09211 [extracellular] + pmet_HMR_7083 [cytosol] → 1-nitro-7-hydroxy-8-glutathionyl-7,8-dihydronaphthalene [cytosol]
   Genes: GSTP1

89. (No4)
   2.0276e-07 prot_Q99735 [extracellular] + pmet_HMR_7083 [cytosol] → 1-nitro-7-hydroxy-8-glutathionyl-7,8-dihydronaphthalene [cytosol]
   Genes: MGST2

90. (No5)
   2.0276e-07 prot_P21266 [extracellular] + pmet_HMR_7083 [cytosol] → 1-nitro-7-hydroxy-8-glutathionyl-7,8-dihydronaphthalene [cytosol]
   Genes: GSTM3

91. (No6)
   2.0276e-07 prot_O14880 [extracellular] + pmet_HMR_7083 [cytosol] → 1-nitro-7-hydroxy-8-glutathionyl-7,8-dihydronaphthalene [cytosol]
   Genes: MGST3

92. (No7)
   2.0276e-07 prot_P78417 [extracellular] + pmet_HMR_7083 [cytosol] → 1-nitro-7-hydroxy-8-glutathionyl-7,8-dihydronaphthalene [cytosol]
   Genes: GSTO1

93. (No8)
   2.0276e-07 prot_Q03013 [extracellular] + pmet_HMR_7083 [cytosol] → 1-nitro-7-hydroxy-8-glutathionyl-7,8-dihydronaphthalene [cytosol]
   Genes: GSTM4

94. (No9)
   2.0276e-07 prot_O15217 [extracellular] + pmet_HMR_7083 [cytosol] → 1-nitro-7-hydroxy-8-glutathionyl-7,8-dihydronaphthalene [cytosol]
   Genes: GSTA4

95. (No10)
   2.0276e-07 prot_Q9Y2Q3 [extracellular] + pmet_HMR_7083 [cytosol] → 1-nitro-7-hydroxy-8-glutathionyl-7,8-dihydronaphthalene [cytosol]
   Genes: GSTK1

96. (No11)
   2.0276e-07 prot_P28161 [extracellular] + pmet_HMR_7083 [cytosol] → 1-nitro-7-hydroxy-8-glutathionyl-7,8-dihydronaphthalene [cytosol]
   Genes: GSTM2

97. (arm)
   1-nitronaphthalene-7,8-oxide + GSH + H+ → pmet_HMR_7084  (cytosol)
   Genes: MGST1 or GSTO2 or GSTP1 or MGST2 or GSTT2 or GSTM3 or MGST3 or GSTO1 or GSTM4 or GSTA4 or GSTK1 or GSTM2

98. (No1)
   2.0276e-07 prot_P10620 [extracellular] + pmet_HMR_7084 [cytosol] → 1-nitro-7-glutathionyl-8-hydroxy-7,8-dihydronaphthalene [cytosol]
   Genes: MGST1

99. (No2)
   2.0276e-07 prot_Q9H4Y5 [extracellular] + pmet_HMR_7084 [cytosol] → 1-nitro-7-glutathionyl-8-hydroxy-7,8-dihydronaphthalene [cytosol]
   Genes: GSTO2

100. (No3)
   2.0276e-07 prot_P09211 [extracellular] + pmet_HMR_7084 [cytosol] → 1-nitro-7-glutathionyl-8-hydroxy-7,8-dihydronaphthalene [cytosol]
   Genes: GSTP1

101. (No4)
   2.0276e-07 prot_Q99735 [extracellular] + pmet_HMR_7084 [cytosol] → 1-nitro-7-glutathionyl-8-hydroxy-7,8-dihydronaphthalene [cytosol]
   Genes: MGST2

102. (No5)
   2.0276e-07 prot_P21266 [extracellular] + pmet_HMR_7084 [cytosol] → 1-nitro-7-glutathionyl-8-hydroxy-7,8-dihydronaphthalene [cytosol]
   Genes: GSTM3

103. (No6)
   2.0276e-07 prot_O14880 [extracellular] + pmet_HMR_7084 [cytosol] → 1-nitro-7-glutathionyl-8-hydroxy-7,8-dihydronaphthalene [cytosol]
   Genes: MGST3

104. (No7)
   2.0276e-07 prot_P78417 [extracellular] + pmet_HMR_7084 [cytosol] → 1-nitro-7-glutathionyl-8-hydroxy-7,8-dihydronaphthalene [cytosol]
   Genes: GSTO1

105. (No8)
   2.0276e-07 prot_Q03013 [extracellular] + pmet_HMR_7084 [cytosol] → 1-nitro-7-glutathionyl-8-hydroxy-7,8-dihydronaphthalene [cytosol]
   Genes: GSTM4

106. (No9)
   2.0276e-07 prot_O15217 [extracellular] + pmet_HMR_7084 [cytosol] → 1-nitro-7-glutathionyl-8-hydroxy-7,8-dihydronaphthalene [cytosol]
   Genes: GSTA4

107. (No10)
   2.0276e-07 prot_Q9Y2Q3 [extracellular] + pmet_HMR_7084 [cytosol] → 1-nitro-7-glutathionyl-8-hydroxy-7,8-dihydronaphthalene [cytosol]
   Genes: GSTK1

108. (No11)
   2.0276e-07 prot_P28161 [extracellular] + pmet_HMR_7084 [cytosol] → 1-nitro-7-glutathionyl-8-hydroxy-7,8-dihydronaphthalene [cytosol]
   Genes: GSTM2

109. HMR_7088, EC 1.14.14.1
   1,1-dichloroethylene + H+ + NADPH + O2 → 2,2-dichloroacetaldehyde + H2O + NADP+  (cytosol)
   Genes: CYP3A7-CYP3A51P

110. (arm)
   2,2-dichloroacetaldehyde + GSH + H+ → pmet_HMR_7089  (cytosol)
   Genes: MGST1 or GSTO2 or GSTP1 or MGST2 or GSTT2 or GSTM3 or MGST3 or GSTO1 or GSTM4 or GSTA4 or GSTK1 or GSTM2

111. (No1)
   2.0276e-07 prot_P10620 [extracellular] + pmet_HMR_7089 [cytosol] → S-(2,2-dichloro-1-hydroxy)ethyl glutathione [cytosol]
   Genes: MGST1

112. (No2)
   2.0276e-07 prot_Q9H4Y5 [extracellular] + pmet_HMR_7089 [cytosol] → S-(2,2-dichloro-1-hydroxy)ethyl glutathione [cytosol]
   Genes: GSTO2

113. (No3)
   2.0276e-07 prot_P09211 [extracellular] + pmet_HMR_7089 [cytosol] → S-(2,2-dichloro-1-hydroxy)ethyl glutathione [cytosol]
   Genes: GSTP1

114. (No4)
   2.0276e-07 prot_Q99735 [extracellular] + pmet_HMR_7089 [cytosol] → S-(2,2-dichloro-1-hydroxy)ethyl glutathione [cytosol]
   Genes: MGST2

115. (No5)
   2.0276e-07 prot_P21266 [extracellular] + pmet_HMR_7089 [cytosol] → S-(2,2-dichloro-1-hydroxy)ethyl glutathione [cytosol]
   Genes: GSTM3

116. (No6)
   2.0276e-07 prot_O14880 [extracellular] + pmet_HMR_7089 [cytosol] → S-(2,2-dichloro-1-hydroxy)ethyl glutathione [cytosol]
   Genes: MGST3

117. (No7)
   2.0276e-07 prot_P78417 [extracellular] + pmet_HMR_7089 [cytosol] → S-(2,2-dichloro-1-hydroxy)ethyl glutathione [cytosol]
   Genes: GSTO1

118. (No8)
   2.0276e-07 prot_Q03013 [extracellular] + pmet_HMR_7089 [cytosol] → S-(2,2-dichloro-1-hydroxy)ethyl glutathione [cytosol]
   Genes: GSTM4

119. (No9)
   2.0276e-07 prot_O15217 [extracellular] + pmet_HMR_7089 [cytosol] → S-(2,2-dichloro-1-hydroxy)ethyl glutathione [cytosol]
   Genes: GSTA4

120. (No10)
   2.0276e-07 prot_Q9Y2Q3 [extracellular] + pmet_HMR_7089 [cytosol] → S-(2,2-dichloro-1-hydroxy)ethyl glutathione [cytosol]
   Genes: GSTK1

121. (No11)
   2.0276e-07 prot_P28161 [extracellular] + pmet_HMR_7089 [cytosol] → S-(2,2-dichloro-1-hydroxy)ethyl glutathione [cytosol]
   Genes: GSTM2

122. (No1)
   aflatoxin B1-exo-8,9-epoxide [cytosol] + H2O [cytosol] + 0.00020745 prot_P07099 [extracellular] → aflatoxin B1 diol [cytosol]
   Genes: EPHX1

123. HMR_7024
   aflatoxin B1 diol → aflatoxin B1 dialdehyde  (cytosol)

124. (No1)
   aflatoxin B1 dialdehyde [cytosol] + 3.858e-09 prot_O43488 [extracellular] → 1,2,3,4-tetrahydro-alpha,7-dihydroxy-beta-(hydroxymethyl)-9-methoxy-3,4-dioxocyclopenta[c][1]benzopyran-6-propanal [cytosol]
   Genes: AKR7A2

125. (No1)
   1,2,3,4-tetrahydro-alpha,7-dihydroxy-beta-(hydroxymethyl)-9-methoxy-3,4-dioxocyclopenta[c][1]benzopyran-6-propanal [cytosol] + 3.858e-09 prot_O43488 [extracellular] → 6-[2,3-dihydroxy-1-(hydroxymethyl)propyl]-1,2-dihydro-7-hydroxy-9-methoxy-cyclopenta[c][1]benzopyran-3,4-dione [cytosol]
   Genes: AKR7A2

126. (No1)
   aflatoxin B1 dialdehyde [cytosol] + 3.858e-09 prot_O43488 [extracellular] → alpha-(1,2-dihydroxyethyl)-1,2,3,4-tetrahydro-7-hydroxy-9-methoxy-3,4-dioxocyclopenta[c][1]benzopyran-6-acetaldehyde [cytosol]
   Genes: AKR7A2

127. (No1)
   alpha-(1,2-dihydroxyethyl)-1,2,3,4-tetrahydro-7-hydroxy-9-methoxy-3,4-dioxocyclopenta[c][1]benzopyran-6-acetaldehyde [cytosol] + 3.858e-09 prot_O43488 [extracellular] → 6-[2,3-dihydroxy-1-(hydroxymethyl)propyl]-1,2-dihydro-7-hydroxy-9-methoxy-cyclopenta[c][1]benzopyran-3,4-dione [cytosol]
   Genes: AKR7A2

128. (No1)
   7,12-dimethylbenz[a]anthracene [cytosol] + H+ [cytosol] + NADPH [cytosol] + O2 [cytosol] + 2.1786e-05 prot_Q16678 [extracellular] → 1a,11b-dihydro-4,9-dimethylbenz[a]anthra[3,4-b]oxirene [cytosol] + H2O [cytosol] + NADP+ [cytosol]
   Genes: CYP1B1